# Cardiolipin Biosynthesis CL(10:0(3-OH)/10:0(3-OH)/10:0(3-OH)/10:0(3-OH)) (SMP0658914)

Organism: Pseudomonas aeruginosa
Category: Metabolite Pathway / Metabolic
Propagated by homology from SMP0631290

## Description
Phospholipids are membrane components in E. coli. The major phospholipids of E. coli are phosphatidylethanolamine, phosphatidylglycerol, and cardiolipin. All phospholipids contain sn-glycerol-3-phosphate esterified with fatty acids at the sn-1 and sn-2 positions. The reaction starts from a glycerone phosphate (dihydroxyacetone phosphate) produced in glycolysis. The glycerone phosphate is transformed into an sn-glycerol 3-phosphate (glycerol 3 phosphate) by NADPH-driven glycerol-3-phosphate dehydrogenase. sn-Glycerol 3-phosphate is transformed to a 1-acyl-sn-glycerol 3-phosphate (lysophosphatidic acid). This can be achieved by an sn-glycerol-3-phosphate acyltransferase that interacts either with a long-chain acyl-CoA or with an acyl-[acp]. The 1-acyl-sn-glycerol 3-phosphate is transformed into a 1,2-diacyl-sn-glycerol 3-phosphate (phosphatidic acid) through a 1-acylglycerol-3-phosphate O-acyltransferase. This compound is then converted into a CPD-diacylglycerol through a CTP phosphatidate cytididyltransferase. CPD-diacylglycerol can be transformed either into an L-1-phosphatidylserine or an L-1-phosphatidylglycerol-phosphate through a phosphatidylserine synthase or a phosphatidylglycerophosphate synthase, respectively. The L-1-phosphatidylserine transforms into L-1-phosphatidylethanolamine through a phosphatidylserine decarboxylase. On the other hand, L-1-phosphatidylglycerol-phosphate gets transformed into an L-1-phosphatidyl-glycerol through a phosphatidylglycerophosphatase. These 2 products combine to produce a cardiolipin and an ethanolamine. The L-1 phosphatidyl-glycerol can also interact with cardiolipin synthase resulting in a glycerol and a cardiolipin.